Genome-scale model of Yarrowia lipolytica W29 (yhong075-sketch/iyali26_gem): Vitamin B6 metabolism
Organism: Yarrowia lipolytica
8 reactions and 6 genes.

1. pyridoxamine 5'-phosphate oxidase (R686), EC 1.4.3.5
   H2O + oxygen + pyridoxamine 5'-phosphate → ammonium + hydrogen peroxide + pyridoxal 5'-phosphate  (cytoplasm)
   Genes: YALI1_D17482g [YALI1D17482g]

2. pyridoxine 5'-phosphate oxidase (R687), EC 1.4.3.5
   oxygen + pyridoxine 5'-phosphate ⇌ hydrogen peroxide + pyridoxal 5'-phosphate  (cytoplasm)
   Genes: YALI1_D17482g [YALI1D17482g]

3. pyridoxine oxidase (R688), EC 1.4.3.5
   oxygen + pyridoxine → hydrogen peroxide + pyridoxal  (cytoplasm)
   Genes: YALI1_D17482g [YALI1D17482g]

4. pyridoxal oxidase (R685), EC 1.4.3.5
   2 H2O + ammonium + 0.5 oxygen + pyridoxal + H+_p+1 → 2 hydrogen peroxide + pyridoxamine  (cytoplasm)
   Genes: YALI1_D17482g [YALI1D17482g]

5. Pyridoxine:NADP+ 4-oxidoreductase (R2189), EC 1.1.1.65
   NADP(+)_C21H28N7O17P3 + pyridoxine ⇌ H+_p+1 + NADPH + pyridoxal  (cytoplasm)
   Genes: YALI1_F03136g [YALI1F03136g]

6. 4-hydroxy-L-threonine synthase (R51), EC 4.2.3.1
   H2O + 4-(phosphonooxy)-L-threonine + 2 H+_p+1 → phosphate + 4-hydroxy-L-threonine  (cytoplasm)
   Genes: YALI1_F30459g [YALI1F30459g]

7. NO NAME (R2188), EC 3.5.1.2, 4.3.3.6
   D-ribulose 5-phosphate + L-glutamine + glyceraldehyde 3-phosphate + 2 H+_p+1 → 3 H2O + phosphate + L-glutamate + pyridoxal 5'-phosphate  (cytoplasm)
   Genes: YALI1_E24461g [YALI1E24461g] and YALI1_C33299g [YALI1C33299g]

8. pyridoxine kinase (R1306), EC 2.7.1.35, 2.7.1.-
   ATP + pyridoxine → ADP + pyridoxine 5'-phosphate  (cytoplasm)
   Genes: COBRAProtein874 [YALI1A08512g]